KBase model GCF_000227665.2: Cofactor and Prosthetic Group Biosynthesis
Organism: Thiomicrospira aerophila AL3
4 reactions and 3 genes.
The model file names no subsystems; reactions are grouped by the subsystem or pathway that their identifiers have in BiGG, VMH, KEGG or MetaCyc, so a group may be only a fragment of its pathway.

1. Biotin synthase, EC 2.8.1.6
   S-Adenosyl-L-methionine + S + Dethiobiotin → L-Methionine + H+ + BIOT + 5'-Deoxyadenosine  (cytosol)
   Genes: THIAE_RS09790

2. thiazole phosphate synthesis
   ATP + L-Tyrosine + L-Cysteine + 1-deoxy-D-xylulose5-phosphate → H2O + CO2 + PPi + AMP + L-Alanine + 2 H+ + 4-Methyl-5--2-phosphoethyl-thiazole + 4-Hydroxy-benzylalcohol  (cytosol)
   Genes: THIAE_RS06400 and THIAE_RS09955

3. 4-amino-2-methyl-5-phosphomethylpyrimidine synthetase
   H2O + NAD + AIR → NADH + 2 Formate + 4 H+ + 4-Amino-5-phosphomethyl-2-methylpyrimidine  (cytosol)

4. S-adenosylmethione:2-demethylmenaquinone methyltransferase
   S-Adenosyl-L-methionine + 2-Demethylmenaquinone 8 → S-Adenosyl-homocysteine + H+ + Menaquinone 8  (cytosol)